One subsystem of modelseedpy_model_04 (C-CoMP-STC/GEM-mit1002), a genome-scale metabolic model of an organism or community that the file does not name: 15 reactions and 6 genes.
The model file names no subsystems; reactions are grouped by the subsystem or pathway that their identifiers have in BiGG, VMH, KEGG or MetaCyc, so a group may be only a fragment of its pathway.

1. ATP:D-tagatose-6-phosphate 1-phosphotransferase, EC 2.7.1.11, 2.7.1.144, 2.7.1.56
   ATP + D-Tagatose 6-phosphate → ADP + H+ + D-Tagatose 1,6-biphosphate  (cytosol)
   Genes: 1912

2. UDPglucose 4-epimerase, EC 5.1.3.2
   UDP-glucose ⇌ UDP-galactose  (cytosol)
   Genes: 946

3. UDPglucose:alpha-D-galactose-1-phosphate uridylyltransferase, EC 2.7.7.12
   UDP-glucose + D-Galactose 1-phosphate ⇌ UDP-galactose + Glucose-1-phosphate  (cytosol)
   Genes: 181

4. N-Acetyl-D-galactosamine 6-phosphate amidohydrolase, EC 3.5.1.25
   H2O + N-Acetyl-D-galactosamine 6-phosphate ⇌ Acetate + D-Galactosamine 6-phosphate  (cytosol)
   Genes: 887

5. a-galactosidase (stachyose), EC 3.2.1.22
   H2O + Stachyose → Galactose + Melitose  (cytosol)
   Genes: 187

6. melibiose galactohydrolase, EC 3.2.1.22
   H2O + Melibiose ⇌ D-Glucose + Galactose  (cytosol)
   Genes: 187

7. ATP:D-galactose 1-phosphotransferase, EC 2.7.1.6
   ATP + Galactose → ADP + H+ + D-Galactose 1-phosphate  (cytosol)
   Genes: 182

8. UTP:alpha-D-galactose-1-phosphate uridylyltransferase, EC 2.7.7.10
   UTP + D-Galactose 1-phosphate → PPi + UDP-galactose  (cytosol)
   Genes: 181

9. ATP:D-galactose 1-phosphotransferase, EC 2.7.1.6
   ATP + alpha-D-Galactose ⇌ ADP + H+ + D-Galactose 1-phosphate  (cytosol)

10. galactitol:NAD+ 1-oxidoreductase, EC 1.1.1.21
   NADH + H+ + Galactose ⇌ NAD + Dulcose  (cytosol)

11. D-Galactose:NAD+ 1-oxidoreductase, EC 1.1.1.48
   NAD + Galactose ⇌ NADH + H+ + D-Galactono-1,4-lactone  (cytosol)

12. Raffinose galactohydrolase, EC 3.2.1.22
   H2O + Melitose → Sucrose + Galactose  (cytosol)
   Genes: 187

13. rxn03838, EC 3.2.1.22
   H2O + Manninotriose → Galactose + Melibiose  (cytosol)
   Genes: 187

14. Lactose 6-phosphate 6-phosphogalactohydrolase, EC 3.2.1.85
   H2O + Lactose-6-phosphate ⇌ beta-D-Glucose + 6-Phospho-D-galactose  (cytosol)

15. ATP:2-dehydro-3-deoxy-galactonokinase, EC 2.7.1.178, 2.7.1.58
   ATP + 2-Dehydro-3-deoxy-D-galactonate ⇌ ADP + H+ + 2-Dehydro-3-deoxy-D-galactonate 6-phosphate  (cytosol)

Subsystem: Galactose metabolism